One subsystem of AGORA2 Helicobacter pylori Hp A 8, a genome-scale metabolic model of Helicobacter pylori Hp A 8, version 2.01: 13 reactions and 12 genes.
Reactions are grouped by the subsystem they have in other AGORA2 strains.

- hydrogen cyanide + 3-mercaptopyruvate -> H+ + Pyruvate + thiocyanate in the cytoplasm. 3-Mercaptopyruvate Sulfurtransferase (EC 2.8.1.2), encoded by WP_001155611.1 or WP_000376789.1 or DV54_RS02825.
- L-Methionine Sulfoxide + Reduced thioredoxin <-> H2O + L-methionine + Oxidized thioredoxin in the cytoplasm. L-methionine-S-oxide reductase, reversible (EC 1.8.4.13, 1.8.4.14), encoded by DV54_RS07980.
- ATP + H2O + L-methionine -> S-Adenosyl-L-methionine + phosphate + Diphosphate in the cytoplasm. Methionine Adenosyltransferase (EC 2.5.1.6), encoded by DV54_RS08120.
- 3 S-Adenosyl-L-methionine <-> 3 5-Methylthioadenosine + 4 H+ + Nicotianamine in the cytoplasm. S-adenosyl-L-methionine:S-adenosyl-L-methionine 3-amino-3-carboxypropyltransferase, encoded by WP_001885146.1.
- O-Acetyl-L-serine + Reduced thioredoxin + thiosulfate(2-) <-> Acetate + L-cysteine + H+ + Sulfite + Oxidized thioredoxin in the cytoplasm. cysteine synthase (Thiosulfate) (EC 2.5.1.47), encoded by WP_001885146.1.
- L-cysteine + H2O -> Hydrogen sulfide + Ammonium + Pyruvate in the cytoplasm. Cysteine Desulfhydrase (EC 4.4.1.1), encoded by DV54_RS08550 or WP_001242846.1.
- O-Acetyl-L-serine + Hydrogen sulfide -> Acetate + L-cysteine + H+ in the cytoplasm. cysteine synthase (EC 2.5.1.47), encoded by 992053.3.1288_8.peg.
- 3-mercaptopyruvate + Sulfite -> Pyruvate + thiosulfate(2-) in the cytoplasm. 3-Mercaptopyruvate:Cyanide Sulfurtransferase (EC 2.8.1.2), encoded by WP_001155611.1 or WP_000376789.1 or DV54_RS02825.
- S-Ribosyl-L-homocysteine -> 4,5-dihydroxy-2,3-pentanedione + L-homocysteine in the cytoplasm. S-ribosylhomocysteine cleavage enzyme (EC 4.4.1.21), encoded by DV54_RS08555.
- L-homocysteine + L-serine -> L-cystathionine + H2O in the cytoplasm. Cystathionine Beta-Synthase (EC 4.2.1.22), encoded by 992053.3.1288_8.peg.
- L-cystathionine + H2O -> 2-Oxobutanoate + L-cysteine + Ammonium in the cytoplasm. Cystathionine G-Lyase (EC 4.4.1.1), encoded by DV54_RS08550.
- Acetyl-CoA + L-serine -> O-Acetyl-L-serine + CoA in the cytoplasm. Serine acetyltransferase (EC 2.3.1.30), encoded by 992053.3.1028_1.peg.
- L-serine -> Ammonium + Pyruvate in the cytoplasm. L-Serine Ammonia-Lyase Ec:4.3.1.17, encoded by DV54_RS08440 and DV54_RS08440.

Genes: WP_001885146.1, DV54_RS08550, WP_001242846.1, 992053.3.1288_8.peg, WP_001155611.1, WP_000376789.1, DV54_RS02825, DV54_RS08120, DV54_RS07980, DV54_RS08555, 992053.3.1028_1.peg, DV54_RS08440

Subsystem: Methionine and cysteine metabolism